output_orthofinder_from_UTI89 (PaulineGHG/aucomana): L-threonine degradation I
Organism: an organism or community that the file does not name
3 reactions and 8 genes.

reaction | equation | compartment | EC | gene rule | PMID
KETOBUTFORMLY-RXN: Keto-acid formate acetyltransferase | 2-oxobutanoate + CoA -> propanoyl-CoA + formate | cytosol | - | (ECIAI1_0943) or (ECIAI1_3263) | -
PROPKIN-RXN: acetate kinase | propanoate + ATP <-> propanoyl phosphate + ADP | cytosol | - | (ECIAI1_3264) or (ECIAI1_2371) | -
RXN-15122: L-serine dehydratase 1 | L-threonine -> (2Z)-2-aminobut-2-enoate + H2O + H+ | cytosol | - | (ECIAI1_3261) or (ECIAI1_3266) or (ECIAI1_1883) or (ECIAI1_3959) | -

Genes: ECIAI1_0943, ECIAI1_3263, ECIAI1_3264, ECIAI1_2371, ECIAI1_3261, ECIAI1_3266, ECIAI1_1883, ECIAI1_3959